SRR9220463.asm1 (Gibbons-Lab/2021_microbiome_course_data): genome-scale metabolic model of an organism or community that the file does not name
File SRR9220463.asm1.xml.gz in the GitHub repository Gibbons-Lab/2021_microbiome_course_data.
Description: This model was built with CarveMe version 1.5.1

The model has 3924 reactions, 2167 metabolites and 1581 genes. Metabolites by compartment: cytosol 1249, periplasm 469, extracellular space 449.
The model file names no subsystems; reactions are grouped by the subsystem or pathway that their identifiers have in BiGG, VMH, KEGG or MetaCyc, so a group may be only a fragment of its pathway.

Subsystems (reactions, genes):
- Exchange and demand reactions: 444, 0
- Transport, Inner Membrane: 401, 327
- Transport, Outer Membrane Porin: 283, 12
- Transport: 221, 251
- Alternate Carbon Metabolism: 207, 243
- Glycerophospholipid metabolism: 161, 29
- Cofactor and Prosthetic Group Biosynthesis: 161, 183
- Nucleotide Salvage Pathway: 150, 124
- Fatty Acid Metabolism: 141, 17
- Inorganic Ion Transport and Metabolism: 105, 116
- Transport, Outer Membrane: 87, 28
- PHAs Metabolism: 73, 3
- Transport, extracellular: 63, 74
- Oxidative Phosphorylation: 60, 118
- Arginine and proline metabolism: 58, 56
- Membrane Lipid Metabolism: 57, 22
- Reactions with no subsystem: 55, 49
- Cell Envelope Biosynthesis: 53, 40
- Nucleotide Metabolism: 47, 19
- Amino Acid Metabolism: 44, 20
- Murein Recycling: 38, 46
- Glycolysis / Gluconeogenesis: 32, 60
- Methionine Metabolism: 32, 26
- Purine and Pyrimidine Biosynthesis: 31, 36
- Nitrogen metabolism: 26, 34
- Tyrosine, Tryptophan, and Phenylalanine Metabolism: 25, 36
- Transport, ABC system: 23, 27
- Cofactor and Prosthetic Group Metabolism: 22, 28
- Valine, leucine, and isoleucine metabolism: 21, 29
- Cysteine Metabolism: 20, 38
- Pyruvate metabolism: 20, 41
- Alternate Carbon and Nitrogen source, Amines and Polyamines Metabolism: 20, 13
- Citric Acid Cycle: 19, 40
- Transport, solvent extrusion: 19, 11
- Threonine and Lysine Metabolism: 18, 32
- Glycine and Serine Metabolism: 17, 28
- Folate Metabolism: 17, 22
- Carbohydrates and related molecules: 17, 13
- Amino acids and related molecules: 16, 16
- Pentose phosphate pathway: 15, 26
- Murein Biosynthesis: 15, 19
- Alternate Carbon and Nitrogen source, Dipeptide Metabolism: 14, 2
- Butanoate metabolism: 14, 22
- Starch and sucrose metabolism: 13, 13
- ATP-driven transport: 13, 17
- Histidine metabolism: 13, 14
- 4 hydroxyphenylacetate catabolism: 11, 9
- Energy Production and Conversion: 11, 9
- Valine, leucine and isoleucine degradation: 11, 16
- Purine metabolism: 11, 10
- Lysine metabolism: 11, 11
- Xenobiotic tolerance: 11, 6
- Aromatic Compounds Degradation, Toluene Pathway: 10, 1
- Carbohydrate Metabolism: 10, 8
- Alanine and Aspartate Metabolism: 10, 19
- Alternate Carbon and Nitrogen source, D Amino acids Metabolism: 9, 2
- Pyrimidine metabolism: 9, 7
- Iron uptake and metabolism: 9, 9
- Glutamate metabolism: 9, 20
- Fructose and mannose metabolism: 8, 13
- Methylglyoxal Metabolism: 8, 17
- Lipid Metabolism: 8, 7
- Phenylalanine, tyrosine and tryptophan biosynthesis: 8, 8
- Glycine, serine and threonine metabolism: 8, 14
- Aromatic Compound degradation: 8, 7
- Phosphate and sulfur: 8, 3
- Anaplerotic Reactions: 8, 11
- Metabolite Repair: 8, 2
- Central Metabolism: 7, 12
- Lysine biosynthesis: 7, 5
- Lipids: 7, 11
- Fatty Acid Degradation: 7, 10
- Vitamins and Cofactor Biosynthesis: 7, 6
- Nucleotides: 7, 7
- Secondary transporters: 7, 10
- Energy Metabolism: 7, 15
- Fatty acid activation: 7, 7
- Glyoxylate Metabolism: 6, 11
- Heavy Metal Tolerance: 6, 3
- Terpenoid backbone biosynthesis: 6, 4
- Polyprenyl Metabolism: 6, 4
- Nucleotides and nucleic acids: 5, 5
- Propanoate metabolism: 5, 4
- Redox Metabolism: 5, 9
- Alternate Carbon and Nitrogen source, Nucleotide Metabolism: 5, 2
- PEP-dependent transporter: 5, 12
- Membrane bioenergetics: 5, 16
- Glyoxylate and dicarboxylate metabolism: 5, 11
- Folate biosynthesis: 5, 6
- NAD Metabolism: 5, 6
- Glycolysis: 4, 3
- Aromatic Acid Breakdown: 4, 8
- Selenoamino acid metabolism: 4, 6
- TCA cycle: 4, 7
- Sulfur metabolism: 4, 5
- Pyrimidine catabolism: 4, 3
- Fatty acid synthesis: 4, 7
- Xylan Metabolism: 4, 1
- penicillin breakdown: 3, 4
- Riboflavin metabolism: 3, 7
- Phosphonate and phosphinate metabolism: 3, 1
- Purine metabolism (De novo): 3, 4
- Glycerolipid metabolism: 3, 11
- Tryptophan metabolism: 3, 9
- Vitamin B12 and protoheme metabolism: 3, 2
- Nicotinate and nicotinamide metabolism: 3, 2
- Cell Envelope Biosynthesis, Cellulose Metabolism: 3, 5
- Lysine degradation: 3, 4
- Galactose metabolism: 3, 2
- One carbon pool by folate: 3, 5
- Oxidoreduction of electron transfer metabolites: 3, 5
- Alternate Carbon source: 3, 5
- Glutathione metabolism: 3, 4
- Respiratory chain: 3, 11
- Inorganic polyphosphates metabolism: 3, 2
- Channel-type facilitator: 3, 10
- Cell Wall/Membrane/Envelope Metabolism: 3, 3
- Alternate Carbon: 2, 2
- Pantothenate and CoA biosynthesis: 2, 2
- Ubiquinone and other terpenoid-quinone biosynthesis: 2, 2
- Thiamine metabolism: 2, 2
- Coenzymes and prosthetic groups: 2, 2
- Stickland Reaction: 2, 2
- beta-Alanine metabolism: 2, 2
- Alternate Carbon and Nitrogen source, Ectoine Metabolism: 2, 2
- ROS Detoxification: 2, 4
- Glycerolipid Synthesis: 2, 2
- Other Amino Acid Metabolism: 2, 3
- Sulfite metabolism: 2, 4
- Putative Transporters: 2, 2
- Glucan Metabolism: 2, 1
- Tyrosine metabolism: 2, 2
- Transport of unknown mechanism: 2, 1
- Mannitol Metabolism: 2, 1
- Nitrite metabolism: 2, 2
- Biomass and maintenance functions: 2, 2
- Gluconeogenesis: 2, 4
- Phenylalanine metabolism: 2, 1
- Vitamin B6 metabolism: 2, 3
- Aminosugar metabolism: 2, 4
- Alanine, aspartate and glutamate metabolism: 1, 2
- Aromatic Compounds Degradation, B Ketoadipate pathway: 1, 2
- Benzoate degradation: 1, 2
- Urea cycle and metabolism of amino groups: 1, 2
- Cofactor and Prosthetic Group Biosynthesis, Thiamine Metabolism: 1, 0
- PHB byosynthesis: 1, 1
- Aminosugars metabolism: 1, 1
- Amino acid metabolism: Valine, Leucine and Isoleucine biosynthesis: 1, 3
- Alternate Carbon, Butanediol Metabolism: 1, 2
- Vitamins & Cofactor Biosynthesis: 1, 0
- IMP Biosynthesis: 1, 2
- Ubiquinone Biosynthesis: 1, 1
- Cofactor and Prosthetic Group Biosynthesis, Pantothenate and CoA Biosynthesis: 1, 1
- Urea cycle/amino group metabolism: 1, 1
- ARG transport: 1, 1
- Carbon metabolism: 1, 2
- UTP/CTP de novo Synthesis: 1, 1
- Alternate Carbon, Ascorbate and Aldarate Metabolism: 1, 1
- Methionine Salvage: 1, 0
- Methane metabolism: 1, 10
- Photosynthesis: 1, 2
- Cholesterol metabolism: 1, 3
- Calvin cycle/Pentose phosphate pathway: 1, 1
- Hydrogen production: 1, 2
- Phenylacetyl-CoA pathway: 1, 1
- Teichoic acid biosynthesis: 1, 1
- Citrate cycle (TCA cycle): 1, 1
- Fatty acid elongation: 1, 8
- Laminarine Metabolism: 1, 1
- Membrane Metabolism: 1, 4
- Cofactor and Prosthetic Group Biosynthesis, Terpenoid backbone biosynthesis: 1, 1
- Inositol phosphate metabolism: 1, 1
- 1 2 Propanediol Catabolism: 1, 2
- Inositol Metabolism: 1, 1
- Cofactor biosynthesis: Folate biosynthesis: 1, 1
- Other: 1, 0
- NO3 transport: 1, 2
- Porphyrin and chlorophyll metabolism: 1, 1
- Aromatic Compounds Degradation, Phenylacetyl CoA Catabolom: 1, 0
- Pyruvate metabolism/TCA Reactions: 1, 1
- Glyoxylate Biosynthesis: 1, 0
- Aromatic Compounds Degradation, Homogentisate pathway: 1, 0
- Phosphonate and phosphate metabolism: 1, 2
- CoA Biosynthesis: 1, 1
- Amino acid metabolism: Proline and Arginine metabolism: 1, 0
- Translation: 1, 2
- Raffinose Metabolism: 1, 1
- siderophore biosynthesis: 1, 1
- superoxide radicals degradation: 1, 1
- FUM transport: 1, 1
- Sulfur Cysteine and methionine metabolism: 1, 1
- UREA CYCLE: 1, 1

Biomass reaction Biomass reaction: 0.000223 10-Formyltetrahydrofolate + 0.513689 L-Alanine + 0.000223 S-Adenosyl-L-methionine + 0.295792 L-Arginine + 0.241055 L-Asparagine + 0.241055 L-Aspartate + 54.1248 ATP + 0.005205 Calcium + 0.005205 Chloride + 0.000576 Coenzyme A + 0.0001 Co2+ + 0.133508 CTP + 0.000709 Copper + 0.09158 L-Cysteine + 0.026166 DATP + 0.027017 DCTP + 0.027017 DGTP + 0.026166 DTTP + 0.000223 Flavin adenine dinucleotide oxidized + 0.006715 Fe2+ + 0.007808 Iron (Fe3+) + 0.26316 L-Glutamine + 0.26316 L-Glutamate + 0.612638 Glycine + 0.215096 GTP + 48.6015 H2O + 0.094738 L-Histidine + 0.290529 L-Isoleucine + 0.195193 Potassium + 0.450531 L-Leucine + 0.343161 L-Lysine + 0.153686 L-Methionine + 0.008675 Magnesium + 0.000223 5,10-Methylenetetrahydrofolate + 0.000691 Manganese + 0.0001 Menaquinol 8 + 0.001831 Nicotinamide adenine dinucleotide + 0.000447 Nicotinamide adenine dinucleotide phosphate + 0.185265 L-Phenylalanine + 0.221055 L-Proline + 0.000223 Pyridoxal 5'-phosphate + 0.000223 Riboflavin C17H20N4O6 + 0.215792 L-Serine + 0.004338 Sulfate + 0.000223 5,6,7,8-Tetrahydrofolate + 0.000223 Thiamine diphosphate + 0.253687 L-Threonine + 0.056843 L-Tryptophan + 0.137896 L-Tyrosine + 0.1 Undecaprenyl-diphospho-N-acetylmuramoyl-(N-acetylglucosamine)-L-ala-D-glu-meso-2,6-diaminopimeloyl-D-ala-D-ala + 0.144104 UTP + 0.423162 L-Valine + 0.000341 Zinc => 53.95 ADP + 53.95 H+ + 53.9457 Phosphate + 0.773903 Diphosphate